726.440 (emmamglass/Bacterial_Pathogens_GENRE_Database): Fructose and mannose metabolism
Organism: Haemophilus haemolyticus
9 reactions and 14 genes.
The model file names no subsystems; reactions are grouped by the subsystem or pathway that their identifiers have in BiGG, VMH, KEGG or MetaCyc, so a group may be only a fragment of its pathway.
The model names genes by KEGG entries, such as hhz:NCTC10839_01170. These are probably homologs, not this organism's own genes.

reaction | equation | compartment | EC | gene rule | PMID
rxn15351_c: Protein-N(pai)-phosphohistidine:sugar N(pai)-phosphotransferase | beta-D-Mannose + Protein N-pros-phosphohistidine <=> D-mannose-6-phosphate + Protein histidine | cytosol | 2.7.1.69 | hhz:NCTC10839_01170 or hhz:NCTC10839_01172 or hhz:NCTC10839_01171 | -
rxn32754_c: D-Mannose 6-phosphate 1,6-phosphomutase | D-Mannose1-phosphate <=> D-mannose-6-phosphate | cytosol | 5.4.2.8 | hik:HifGL_000154 | -
rxn32684_c: D-mannose-6-phosphate aldose-ketose-isomerase | D-mannose-6-phosphate <=> 6-O-phosphonato-beta-D-fructofuranose | cytosol | 5.3.1.8 | hay:C3V42_07695 | -
rxn06348_c: Protein-N(pai)-phosphohistidine:sugar N(pai)-phosphotransferase | D-Fructose + Protein N-pros-phosphohistidine <=> D-fructose-1-phosphate + Protein histidine | cytosol | 2.7.1.69 | bthv:CQJ30_06945 or hit:NTHI0573 | -
rxn38459_c: D-Fructose 1-phosphate D-glyceraldehyde-3-phosphate-lyase | D-fructose-1-phosphate <=> D-Glyceraldehyde + Glycerone-phosphate | cytosol | 4.1.2.13 | dov:DSCO28_33870 or hay:C3V42_04845 | -
rxn30019_c: Fructose-1-Phosphate Kinase | ATP + D-fructose-1-phosphate <=> ADP + H+ + D-fructose-1,6-bisphosphate | cytosol | 2.7.1.56 | hif:HIBPF_18830 | -
rxn06224_c: Protein-N(pai)-phosphohistidine:sugar N(pai)-phosphotransferase | D-Mannitol + Protein N-pros-phosphohistidine <=> 1-O-phosphonato-D-mannitol + Protein histidine | cytosol | 2.7.1.69 | dat:HRM2_08670 or hau:Haur_1527 | -
rxn15088_c: beta-D-Fructan fructohydrolase | Levan + H2O <=> D-Fructose | cytosol | 3.2.1.80 | marf:CJ739_2575 | -
rxn08113_c: D-Allose-6-Phosphate Aldose-Ketose-Isomerase | D-Allose 6-phosphate <=> Allulose 6-phosphate | cytosol | 5.3.1.- | pcay:FRD00_24375 | -